Rhodosporidium toruloides-GEM_v1.3.0 (ranaabarghout/kinGEMs): Inositol phosphate metabolism
Organism: Rhodotorula toruloides NP11
7 reactions and 4 genes.
The model file names no subsystems; reactions are grouped by the subsystem or pathway that their identifiers have in BiGG, VMH, KEGG or MetaCyc, so a group may be only a fragment of its pathway.

reaction | equation | compartment | EC | gene rule | PMID
inositol-1,4,5-triphosphate 6-kinase, nucleus | 1D-myo-inositol 1,4,5-trisphosphate + ATP + H+ -> 1D-myo-inositol 1,4,5,6-tetrakisphosphate + ADP | nucleus | 2.7.1.151 | RHTO_06284 | -
inositol-1,4,5,6- tetrakisphosphate 3-kinase, nucleus | 1D-myo-inositol 1,4,5,6-tetrakisphosphate + ATP + H+ -> ADP + myo-inositol 1,3,4,5,6-pentakisphosphate | nucleus | 2.7.1.151 | RHTO_06284 | -
inositol-1,4,5-trisphosphate 3-kinase, nucleus | 1D-myo-inositol 1,4,5-trisphosphate + ATP + H+ -> 1D-myo-inositol 1,3,4,5-tetrakisphosphate + ADP | nucleus | 2.7.1.151 | RHTO_06284 | -
inositol-1,3,4,5-triphosphate 6-kinase, nucleus | 1D-myo-inositol 1,3,4,5-tetrakisphosphate + ATP + H+ -> ADP + myo-inositol 1,3,4,5,6-pentakisphosphate | nucleus | 2.7.1.151 | RHTO_06284 | -
myo-inositol-1-phosphate synthase | D-glucose 6-phosphate -> 1D-myo-inositol 1-phosphate | cytoplasm | 5.5.1.4 | RHTO_06468 | -
myo-inositol 1-phosphatase | 1D-myo-inositol 1-phosphate + H2O -> myo-inositol + phosphate | cytoplasm | 3.1.3.25 | RHTO_05640 | -
triose-phosphate isomerase | dihydroxyacetone phosphate -> glyceraldehyde 3-phosphate | cytoplasm | 5.3.1.1 | RHTO_01329 | -